# TCA Cycle (SMP0511120)

Organism: Bacteroides plebeius
Category: Metabolite Pathway / Metabolic
Propagated by homology from SMP0000802

## Description
The citric acid cycle (also named tricarboxylic acid (TCA) cycle or the Krebs cycle), is a collection of 9 enzyme-catalyzed chemical reactions that occur in all living cells undergoing aerobic respiration. The citric acid cycle itself was officially identified in 1937 by Hans Adolf Krebs, who received the Nobel Prize for this discovery in 1953. In eukaryotes, the citric acid cycle occurs in the mitochondria. In prokaryotes, the TCA cycle occurs in the cytoplasm. The TCA cycle starts with acetyl-CoA, which is the “fuel†for the entire cycle. This important molecule comes from the breakdown of glycogen (a stored form of glucose), fats, and many amino acids. At beginning, acetyl-CoA first transfers its 2-carbon acetyl group to the 4-carbon acceptor compound called oxaloacetate to form the 6-carbon compound (citrate) for which the cycle is named. The resulting citrate will have numbers of chemical transformations, whereby it loses one carboxyl group (leading to the 5-carbon compound called alpha-ketoglutarate) and then a second carboxyl group (leading to the 4-carbon compound called succinate). Succinate molecule is further oxidized to fumarate, then malate and finally oxaloacetate. The regeneration of the 4-carbon oxaloacetate, allows the TCA cycle to continue. Oxidation step generates energy that is transferring energy-rich electrons for NAD+ to form NADH in TCA cycle. Each acetyl group will generate 3 NADH in TCA cycle.